AGORA2 Enterococcus faecalis TX0635 WH245, a genome-scale metabolic model of Enterococcus faecalis TX0635 WH245: subsystems with one or two reactions

Benzoate degradation
- 2-Hydroxymuconate ⇌ 4-Oxalocrotonate in the cytosol. 4-oxalocrotonate tautomerase (EC 5.3.2.6), encoded by UMA_RS19650.

Aminobenzoate degradation
- 4-nitrophenyl phosphate(2-) + H2O → H+ + phosphate + 4-Hydroxynitrobenzene, p-Nitrophenol in the cytosol. 4-Nitrophenyl phosphate phosphohydrolase (EC 3.1.3.1, 3.1.3.2, 3.1.3.41), encoded by UMA_RS04585.

Ascorbate and aldarate metabolism
- L-ascorbate-6-phosphate + H2O → 3-keto-L-gulonate-6-phosphate + H+ in the cytosol. L-ascorbate 6-phosphate lactonase (EC 3.1.1.-), encoded by UMA_RS11800.

Beta-alanine metabolism
- L-aspartate + H+ → beta-alanine + CO2 in the cytosol. Aspartate 1-Decarboxylase (EC 4.1.1.11, 4.1.1.15), encoded by 749509.5.1736.peg.

Nucleotide sugar metabolism
- dTTP + D-Glucose 1-phosphate + H+ → dTDP-glucose(2-) + Diphosphate in the cytosol. Glucose-1-Phosphate Thymidylyltransferase (EC 2.7.7.24), encoded by UMA_RS16745.
- dTDP-glucose(2-) → dTDP-4-dehydro-6-deoxy-alpha-D-glucose(2-) + H2O in the cytosol. DTDPglucose 4, 6-Dehydratase (EC 4.2.1.46), encoded by UMA_RS16655 or UMA_RS16735.

Heparan sulfate degradation
- H2O + Lactulose → D-Fructose + D-Galactose in the cytosol. B-galactosidase (Lactulose), encoded by 749509.5.1730_15.peg.

tRNA Charging
- L-Glutamyl-tRNA(Glu) + H+ + NADPH → L-Glutamate 1-semialdehyde + NADP+ + tRNA (Glu) in the cytosol. glutamyl-tRNA reductase (EC 1.2.1.70), no gene assigned.
- ATP + L-glutamate + tRNA (Glu) → AMP + L-Glutamyl-tRNA(Glu) + Diphosphate in the cytosol. Glutamyl-tRNA synthetase (EC 6.1.1.17), encoded by UMA_RS06755.

Tetrahydrobiopterin metabolism
- GTP + H2O → 7,8-dihydroneopterin 3-triphosphate(4-) + Formate + H+ in the cytosol. GTP Cyclohydrolase I (EC 3.5.4.16), encoded by 749509.5.3075_1.peg.

Miscellaneous
- CO2 + H2O ⇌ H+ + Bicarbonate in the cytosol. Carboxylic Acid Dissociation (EC 4.2.1.1), no gene assigned.

Selenoamino acid metabolism
- H2O + selenomethionine ⇌ 2-Oxobutanoate + Methaneselenol + Ammonium in the cytosol. Cystathionine Gamma-Lyase (EC 4.4.1.1), encoded by 749509.5.342.peg.
- ATP + H2O + Selenide → AMP + phosphate + Selenophosphate in the cytosol. Selenophosphate Synthase (EC 2.7.9.3), encoded by UMA_RS17975.

Biosynthesis of siderophore group nonribosomal peptides
- H2O + Isochorismate → 2,3-Dihydro-2,3-dihydroxybenzoate + Pyruvate in the cytosol. isochorismatase (EC 3.3.2.1), encoded by UMA_RS05135.

Unassigned
- H+ + Oxaloacetate → CO2 + Pyruvate in the cytosol. Oxaloacetate Decarboxylase (EC 1.1.1.38, 1.1.1.40, 4.1.1.-, 4.1.1.3), encoded by UMA_RS06435 or UMA_RS06475 or UMA_RS06470 or UMA_RS06430.
- ATP + D-glycerate → 3-Phospho-D-glycerate + ADP + H+ in the cytosol. ATP:(R)-Glycerate 3-Phosphotransferase Ec:2.7.1.31, encoded by UMA_RS18335.

Oxidative phosphorylation
- H2O + Diphosphate → H+ + 2 phosphate in the cytosol. Inorganic Diphosphatase (EC 3.6.1.1), encoded by UMA_RS14320.

Lipoate metabolism
- ATP + Lipoate ⇌ lipoyl-AMP(1-) + Diphosphate in the cytosol. RE1944 (EC 2.3.1.65), encoded by UMA_RS09425 or UMA_RS19080.

Lipopolysaccharide biosynthesis
- dTDP-4-dehydro-6-deoxy-L-mannose(2-) + H+ + NADPH ⇌ dTDP-L-rhamnose + NADP+ in the cytosol. dTDP-4-dehydrorhamnose reductase, reversible (EC 1.1.1.133), encoded by UMA_RS16730.

Others
- H2O + Peptide-L-methionine + Oxidized thioredoxin ⇌ Peptide-L-methionine (R)-S-oxide + Reduced thioredoxin in the cytosol. Peptide-methionine thioredoxin-disulfide S-oxidoreductase, encoded by UMA_RS05475.

Sulfur metabolism
- H+ + NADPH + Oxidized thioredoxin ⇌ NADP+ + Reduced thioredoxin in the cytosol. Thioredoxin reductase (EC 1.8.1.9), encoded by UMA_RS12945 or UMA_RS19875.